A KEGG organism pathway
Organism: Corynebacterium wankanglinii (Prokaryotes > Bacteria > Actinomycetota > Corynebacterium) (part 2 of 2)
The steps and any description are KEGG's general ones. This genome's genes are matched to them by orthology.

[Further reactions]
- Anthraniloyl-CoA <=> 2-Methylquinolin-4-ol. Anthraniloyl-CoA + 2 Malonyl-CoA <=> 2-Methylquinolin-4-ol + 3 CO2 + 3 CoA (R12049, EC 2.3.1.-). Catalysed by acyl carrier protein: IA203_08595.
- Indoleglycerol phosphate <=> Indole. Indoleglycerol phosphate <=> Indole + D-Glyceraldehyde 3-phosphate (R02340, EC 4.2.1.20). Catalysed by tryptophan synthase alpha chain: trpA; tryptophan synthase beta chain: trpB.
- L-Methionine <=> S-Adenosyl-L-methionine. Orthophosphate + Diphosphate + S-Adenosyl-L-methionine <=> ATP + L-Methionine + H2O (R00177, EC 2.5.1.6). Catalysed by S-adenosylmethionine synthetase: IA203_06925.
- O-Phospho-L-serine <=> N-[(2S)-2-Amino-2-carboxyethyl]-L-glutamate. O-Phospho-L-serine + L-Glutamate <=> N-[(2S)-2-Amino-2-carboxyethyl]-L-glutamate + Orthophosphate (R11705, EC 2.5.1.140). Catalysed by N-(2-amino-2-carboxyethyl)-L-glutamate synthase: IA203_05800.
- D-Glucose 1-phosphate <=> ADP-glucose. ATP + D-Glucose 1-phosphate <=> Diphosphate + ADP-glucose (R00948, EC 2.7.7.27). Catalysed by glucose-1-phosphate adenylyltransferase: glgC (IA203_05075).
- Starch <=> Maltodextrin. Starch + n H2O <=> (n+1) Maltodextrin (R11261, EC 3.2.1.68). Catalysed by isoamylase: glgX (IA203_08045).
- Chorismate <=> Prephenate (R01715, EC 5.4.99.5). Catalysed by chorismate mutase: IA203_03885.
- Phenylpyruvate <=> L-Phenylalanine. L-Phenylalanine + 2-Oxoglutarate <=> Phenylpyruvate + L-Glutamate (R00694, EC 2.6.1.9). Catalysed by histidinol-phosphate aminotransferase: hisC.
- Fe-coproporphyrin III <=> Heme. Fe-coproporphyrin III + 2 Hydrogen peroxide <=> Heme + 2 CO2 + 4 H2O (R11522, EC 1.3.98.5). Catalysed by hydrogen peroxide-dependent heme synthase: IA203_07260.
- trans,trans-Farnesyl diphosphate <=> di-trans,poly-cis-Undecaprenyl diphosphate. trans,trans-Farnesyl diphosphate + 8 Isopentenyl diphosphate <=> di-trans,poly-cis-Undecaprenyl diphosphate + 8 Diphosphate (R06447, EC 2.5.1.31). Catalysed by undecaprenyl diphosphate synthase: IA203_08995.
- Acetyl-CoA <=> Malonyl-CoA. ATP + Acetyl-CoA + HCO3- <=> ADP + Orthophosphate + Malonyl-CoA (R00742, EC 6.4.1.2). Catalysed by acetyl-CoA/propionyl-CoA/long-chain acyl-CoA carboxylase, biotin carboxylase, biotin carboxyl carrier protein: IA203_02995, IA203_04150.
- Pyruvate <=> Phosphoenolpyruvate. ATP + Pyruvate <=> ADP + Phosphoenolpyruvate (R00200, EC 2.7.1.40). Catalysed by pyruvate kinase: pyk (IA203_07985).
- Pyruvate <=> Acetyl-CoA. Pyruvate + CoA + NAD+ <=> Acetyl-CoA + CO2 + NADH + H+ (R00209, EC 1.2.1.104). Catalysed by pyruvate dehydrogenase E1 component: aceE (IA203_08585); pyruvate dehydrogenase E2 component (dihydrolipoyllysine-residue acetyltransferase): sucB (IA203_08400).
- L-Tyrosine <=> 3-(4-Hydroxyphenyl)pyruvate. L-Tyrosine + 2-Oxoglutarate <=> 3-(4-Hydroxyphenyl)pyruvate + L-Glutamate (R00734, EC 2.6.1.9). Catalysed by histidinol-phosphate aminotransferase: hisC.
- Isopentenyl diphosphate + Geranyl diphosphate <=> 2-cis,6-trans-Farnesyl diphosphate. Geranyl diphosphate + Isopentenyl diphosphate <=> 2-cis,6-trans-Farnesyl diphosphate + Diphosphate (R08528, EC 2.5.1.68). Catalysed by short-chain Z-isoprenyl diphosphate synthase: IA203_04480.
- Dimethylallyl diphosphate <=> tRNA containing 6-isopentenyladenosine. Dimethylallyl diphosphate + tRNA adenine <=> Diphosphate + tRNA containing 6-isopentenyladenosine (R01122, EC 2.5.1.75). Catalysed by tRNA dimethylallyltransferase: miaA (IA203_07445).
- (S)-2-Acetolactate <=> (R)-Acetoin. (S)-2-Acetolactate <=> (R)-Acetoin + CO2 (R02948, EC 4.1.1.5). Catalysed by acetolactate decarboxylase: budA (IA203_03060).
- 2-Oxoglutarate <=> Succinyl-CoA. 2-Oxoglutarate + CoA + NAD+ <=> Succinyl-CoA + CO2 + NADH + H+ (R08549, EC 1.2.1.105). Catalysed by multifunctional 2-oxoglutarate metabolism enzyme: IA203_05115.
- L-Glutamate <=> L-Glutamyl 5-phosphate. ATP + L-Glutamate <=> ADP + L-Glutamyl 5-phosphate (R00239, EC 2.7.2.11). Catalysed by glutamate 5-kinase: IA203_09295.
- L-Glutamate <=> N-Acetyl-L-glutamate. Acetyl-CoA + L-Glutamate <=> CoA + N-Acetyl-L-glutamate (R00259, EC 2.3.1.1). Catalysed by glutamate N-acetyltransferase / amino-acid N-acetyltransferase: argJ (IA203_06145).
- N-Acetyl-L-glutamate <=> N-Acetyl-L-glutamate 5-phosphate. ATP + N-Acetyl-L-glutamate <=> ADP + N-Acetyl-L-glutamate 5-phosphate (R02649, EC 2.7.2.8). Catalysed by acetylglutamate kinase: argB (IA203_06150).
- Uroporphyrinogen I <=> Coproporphyrinogen I. Uroporphyrinogen I <=> Coproporphyrinogen I + 4 CO2 (R04972, EC 4.1.1.37). Catalysed by uroporphyrinogen decarboxylase: hemE.
- Coproporphyrinogen III <=> Coproporphyrin III. Coproporphyrinogen III + 3 Oxygen <=> Coproporphyrin III + 3 Hydrogen peroxide (R04178, EC 1.3.3.15). Catalysed by protoporphyrinogen/coproporphyrinogen III oxidase: IA203_01910.
- 3-Phospho-D-glycerate <=> 3-Phospho-D-glyceroyl phosphate. ATP + 3-Phospho-D-glycerate <=> ADP + 3-Phospho-D-glyceroyl phosphate (R01512, EC 2.7.2.3). Catalysed by phosphoglycerate kinase: IA203_06835.
- 3-Phospho-D-glycerate <=> 3-Phosphonooxypyruvate. 3-Phospho-D-glycerate + NAD+ <=> 3-Phosphonooxypyruvate + NADH + H+ (R01513, EC 1.1.1.95). Catalysed by D-3-phosphoglycerate dehydrogenase / 2-oxoglutarate reductase: IA203_05735.
- L-Serine <=> Pyruvate. L-Serine <=> Pyruvate + Ammonia (R00220, EC 4.3.1.17). Catalysed by L-serine dehydratase: IA203_07085.
- O-Phospho-L-serine <=> 3-Phosphonooxypyruvate. O-Phospho-L-serine + 2-Oxoglutarate <=> 3-Phosphonooxypyruvate + L-Glutamate (R04173, EC 2.6.1.52). Catalysed by phosphoserine aminotransferase: IA203_03765.
- L-Cystathionine <=> L-Homocysteine. L-Cystathionine + H2O <=> L-Homocysteine + Ammonia + Pyruvate (R01286, EC 4.4.1.13). Catalysed by cysteine-S-conjugate beta-lyase: IA203_09120.
- 2-(2'-Methylthio)ethylmalic acid <=> 3-(2'-Methylthio)ethylmalic acid (R08620, EC 4.2.1.170). Catalysed by 3-isopropylmalate/(R)-2-methylmalate dehydratase large subunit: leuC.
- L-Homocysteine <=> L-Methionine. 5-Methyltetrahydropteroyltri-L-glutamate + L-Homocysteine <=> Tetrahydropteroyltri-L-glutamate + L-Methionine (R04405, EC 2.1.1.14). Catalysed by 5-methyltetrahydropteroyltriglutamate--homocysteine methyltransferase: metE (IA203_00815).
- D-Glycerate <=> 2-Phospho-D-glycerate. D-Glycerate + ATP <=> 2-Phospho-D-glycerate + ADP (R08572, EC 2.7.1.165). Catalysed by glycerate 2-kinase: IA203_07940.
- 2-Phospho-D-glycerate <=> Phosphoenolpyruvate. 2-Phospho-D-glycerate <=> Phosphoenolpyruvate + H2O (R00658, EC 4.2.1.11). Catalysed by enolase 1/2/3: eno (IA203_08845).
- 2-Phospho-D-glycerate <=> 3-Phospho-D-glycerate (R01518, EC 5.4.2.11). Catalysed by 2,3-bisphosphoglycerate-dependent phosphoglycerate mutase: IA203_01785.
- Ammonia <=> L-Glutamine. L-Glutamine + H2O <=> L-Glutamate + Ammonia (R00256, EC 6.3.5.5). Catalysed by carbamoyl-phosphate synthase large subunit: carB; carbamoyl-phosphate synthase small subunit: carA.
- Links sn-Glycerol 3-phosphate and Glycerol. sn-Glycerol 3-phosphate + H2O <=> Glycerol + Orthophosphate (R00841, EC 3.1.3.21). Catalysed by glycerol-1-phosphatase: IA203_06215.
- Phosphatidate <=> CDP-diacylglycerol. CTP + Phosphatidate <=> Diphosphate + CDP-diacylglycerol (R01799, EC 2.7.7.41). Catalysed by phosphatidate cytidylyltransferase: IA203_07780.
- Phosphatidate <=> 1-Acyl-sn-glycerol 3-phosphate. Phosphatidate + CoA <=> 1-Acyl-sn-glycerol 3-phosphate + Acyl-CoA (R02241, EC 2.3.1.51). Catalysed by 1-acyl-sn-glycerol-3-phosphate acyltransferase: IA203_08305.
- Phosphatidylcholine <=> 1,2-Diacyl-sn-glycerol. Phosphatidylcholine + H2O <=> 1,2-Diacyl-sn-glycerol + Choline phosphate (R01312, EC 3.1.4.3). Catalysed by phospholipase C: IA203_09180.
- Phosphatidylethanolamine <=> 1,2-Diacyl-sn-glycerol. Phosphatidylethanolamine + H2O <=> 1,2-Diacyl-sn-glycerol + Ethanolamine phosphate (R02052, EC 3.1.4.3). Catalysed by phospholipase C: IA203_09180.
- ADP <=> ATP. ATP + NDP <=> ADP + Nucleoside triphosphate (R00331, EC 2.7.4.6). Catalysed by nucleoside-diphosphate kinase: ndk (IA203_09330).
- L-Glutamate 5-semialdehyde <=> L-Glutamyl 5-phosphate. L-Glutamate 5-semialdehyde + Orthophosphate + NADP+ <=> L-Glutamyl 5-phosphate + NADPH + H+ (R03313, EC 1.2.1.41). Catalysed by glutamate-5-semialdehyde dehydrogenase: IA203_09275.
- sn-Glycerol 3-phosphate <=> Glycerone phosphate. sn-Glycerol 3-phosphate + NAD+ <=> Glycerone phosphate + NADH + H+ (R00842, EC 1.1.1.94). Catalysed by glycerol-3-phosphate dehydrogenase (NAD(P)+): IA203_05890.
- sn-Glycerol 3-phosphate <=> Glycerone phosphate. sn-Glycerol 3-phosphate + NADP+ <=> Glycerone phosphate + NADPH + H+ (R00844, EC 1.1.1.94). Catalysed by glycerol-3-phosphate dehydrogenase (NAD(P)+): IA203_05890.
- D-Ribulose 5-phosphate <=> D-Xylulose 5-phosphate (R01529, EC 5.1.3.1). Catalysed by ribulose-phosphate 3-epimerase: rpe (IA203_06890).
- 2-Polyprenyl-6-methoxy-1,4-benzoquinone <=> 2-Polyprenyl-3-methyl-6-methoxy-1,4-benzoquinone. 2-Polyprenyl-6-methoxy-1,4-benzoquinone + S-Adenosyl-L-methionine <=> 2-Polyprenyl-3-methyl-6-methoxy-1,4-benzoquinone + S-Adenosyl-L-homocysteine (R08774). Catalysed by demethylmenaquinone methyltransferase / 2-methoxy-6-polyprenyl-1,4-benzoquinol methylase: IA203_02190.
- D-Fructose 6-phosphate <=> D-Fructose 1,6-bisphosphate. ATP + D-Fructose 6-phosphate <=> ADP + D-Fructose 1,6-bisphosphate (R00756, EC 2.7.1.11). Catalysed by ATP-dependent phosphofructokinase / diphosphate-dependent phosphofructokinase: IA203_05620.
- D-Glyceraldehyde 3-phosphate <=> Glycerone phosphate (R01015, EC 5.3.1.1). Catalysed by triosephosphate isomerase (TIM): IA203_06830.
- D-Glyceraldehyde 3-phosphate <=> 3-Phospho-D-glyceroyl phosphate. D-Glyceraldehyde 3-phosphate + Orthophosphate + NAD+ <=> 3-Phospho-D-glyceroyl phosphate + NADH + H+ (R01061, EC 1.2.1.12). Catalysed by glyceraldehyde 3-phosphate dehydrogenase (phosphorylating): IA203_04195, gap (IA203_06840).
- D-Glyceraldehyde 3-phosphate + D-Fructose 6-phosphate <=> D-Erythrose 4-phosphate + D-Xylulose 5-phosphate. D-Fructose 6-phosphate + D-Glyceraldehyde 3-phosphate <=> D-Erythrose 4-phosphate + D-Xylulose 5-phosphate (R01067, EC 2.2.1.1). Catalysed by transketolase: IA203_06800.
- D-Glyceraldehyde 3-phosphate + Sedoheptulose 7-phosphate <=> D-Xylulose 5-phosphate + D-Ribose 5-phosphate. Sedoheptulose 7-phosphate + D-Glyceraldehyde 3-phosphate <=> D-Ribose 5-phosphate + D-Xylulose 5-phosphate (R01641, EC 2.2.1.1). Catalysed by transketolase: IA203_06800.
- D-Ribose 5-phosphate <=> 5-Phospho-alpha-D-ribose 1-diphosphate. ATP + D-Ribose 5-phosphate <=> AMP + 5-Phospho-alpha-D-ribose 1-diphosphate (R01049, EC 2.7.6.1). Catalysed by ribose-phosphate pyrophosphokinase: IA203_04350.
- D-Ribose 5-phosphate <=> D-Ribulose 5-phosphate (R01056, EC 5.3.1.6). Catalysed by ribose 5-phosphate isomerase B: IA203_09485.
- D-Glyceraldehyde 3-phosphate + Sedoheptulose 7-phosphate <=> D-Erythrose 4-phosphate + D-Fructose 6-phosphate. Sedoheptulose 7-phosphate + D-Glyceraldehyde 3-phosphate <=> D-Erythrose 4-phosphate + D-Fructose 6-phosphate (R08575, EC 2.2.1.2). Catalysed by transaldolase: tal (IA203_06805).
- D-Fructose 6-phosphate <=> D-Fructose 1,6-bisphosphate. D-Fructose 1,6-bisphosphate + H2O <=> D-Fructose 6-phosphate + Orthophosphate (R00762, EC 3.1.3.11). Catalysed by fructose-1,6-bisphosphatase II: glpX (IA203_04545).
- D-Fructose 6-phosphate <=> D-Fructose 1,6-bisphosphate. Diphosphate + D-Fructose 6-phosphate <=> Orthophosphate + D-Fructose 1,6-bisphosphate (R00764, EC 2.7.1.90). Catalysed by ATP-dependent phosphofructokinase / diphosphate-dependent phosphofructokinase: IA203_05620.
- Indole <=> L-Tryptophan. L-Serine + Indole <=> L-Tryptophan + H2O (R00674, EC 4.2.1.20). Catalysed by tryptophan synthase alpha chain: trpA; tryptophan synthase beta chain: trpB.
- Propanoyl-CoA <=> (S)-Methylmalonyl-CoA. ATP + Propanoyl-CoA + HCO3- <=> ADP + Orthophosphate + (S)-Methylmalonyl-CoA (R01859, EC 6.4.1.3). Catalysed by acetyl-CoA/propionyl-CoA/long-chain acyl-CoA carboxylase, biotin carboxylase, biotin carboxyl carrier protein: IA203_02995, IA203_04150; propionyl-CoA/long-chain acyl-CoA carboxylase carboxyl transferase subunit: IA203_03035; acyl-CoA carboxylase epsilon subunit: IA203_03030.
- (S)-Malate <=> Oxaloacetate. (S)-Malate + Quinone <=> Oxaloacetate + Hydroquinone (R00361, EC 1.1.5.4). Catalysed by malate dehydrogenase (quinone): mqo (IA203_07720).
- (S)-Malate <=> Fumarate. (S)-Malate <=> Fumarate + H2O (R01082, EC 4.2.1.2). Catalysed by fumarate hydratase, class II: IA203_04530.
- alpha-D-Glucose 6-phosphate <=> beta-D-Glucose 6-phosphate (R02739, EC 5.3.1.9). Catalysed by glucose-6-phosphate isomerase: pgi (IA203_03875).
- beta-D-Glucose 6-phosphate <=> D-Glucono-1,5-lactone 6-phosphate. beta-D-Glucose 6-phosphate + NADP+ <=> D-Glucono-1,5-lactone 6-phosphate + NADPH + H+ (R02736, EC 1.1.1.363, 1.1.1.49). Catalysed by glucose-6-phosphate 1-dehydrogenase: IA203_06810.
- D-Glucono-1,5-lactone 6-phosphate <=> 6-Phospho-D-gluconate. D-Glucono-1,5-lactone 6-phosphate + H2O <=> 6-Phospho-D-gluconate (R02035, EC 3.1.1.31). Catalysed by 6-phosphogluconolactonase: pgl (IA203_06820).
- 6-Phospho-D-gluconate <=> D-Ribulose 5-phosphate. 6-Phospho-D-gluconate + NADP+ <=> D-Ribulose 5-phosphate + CO2 + NADPH + H+ (R01528, EC 1.1.1.44). Catalysed by 6-phosphogluconate dehydrogenase: gndA (IA203_06385).
- 6-Phospho-D-gluconate <=> D-Ribulose 5-phosphate. 6-Phospho-D-gluconate + NAD+ <=> D-Ribulose 5-phosphate + CO2 + NADH + H+ (R10221, EC 1.1.1.343). Catalysed by 6-phosphogluconate dehydrogenase: gndA.
- beta-D-Glucose 6-phosphate <=> D-Glucono-1,5-lactone 6-phosphate. beta-D-Glucose 6-phosphate + NAD+ <=> D-Glucono-1,5-lactone 6-phosphate + NADH + H+ (R10907, EC 1.1.1.363). Catalysed by glucose-6-phosphate 1-dehydrogenase: IA203_06810.
- alpha-D-Glucose 6-phosphate <=> beta-D-Fructose 6-phosphate (R02740, EC 5.3.1.9). Catalysed by glucose-6-phosphate isomerase: pgi.
- alpha-D-Glucose 6-phosphate <=> D-Fructose 6-phosphate (R13199, EC 5.3.1.9). Catalysed by glucose-6-phosphate isomerase: pgi.
- D-Glucose 6-phosphate <=> D-Glucose. ATP + D-Glucose <=> ADP + D-Glucose 6-phosphate (R00299, EC 2.7.1.2). Catalysed by glucokinase: IA203_08310.
- D-Glucose 6-phosphate <=> D-Fructose 6-phosphate (R00771, EC 5.3.1.9). Catalysed by glucose-6-phosphate isomerase: pgi.
- 1D-myo-Inositol 3-phosphate <=> myo-Inositol. 1D-myo-Inositol 3-phosphate + H2O <=> myo-Inositol + Orthophosphate (R01187, EC 3.1.3.25). Catalysed by myo-inositol-1(or 4)-monophosphatase: IA203_08005.
- Starch <=> D-Glucose 1-phosphate. Starch + Orthophosphate <=> Amylose + D-Glucose 1-phosphate (R02111, EC 2.4.1.1). Catalysed by glycogen phosphorylase: IA203_07960; 4-alpha-glucanotransferase: malQ (IA203_09070).
- L-Homoserine <=> O-Succinyl-L-homoserine. Succinyl-CoA + L-Homoserine <=> CoA + O-Succinyl-L-homoserine (R01777, EC 2.3.1.46). Catalysed by homoserine O-acetyltransferase/O-succinyltransferase: IA203_02860.
- Succinate <=> Fumarate. Quinone + Succinate <=> Hydroquinone + Fumarate (R02164, EC 1.3.5.1). Catalysed by succinate dehydrogenase flavoprotein subunit: IA203_01710; succinate dehydrogenase iron-sulfur subunit: IA203_01715; succinate dehydrogenase cytochrome b subunit: IA203_01705.
- Fe-coproporphyrin III <=> Coproporphyrin III. Fe-coproporphyrin III + 2 H+ <=> Coproporphyrin III + Fe2+ (R11329, EC 4.99.1.9). Catalysed by protoporphyrin/coproporphyrin ferrochelatase: IA203_06675.
- Aminofructose 6-phosphate <=> Iminoerythrose 4-phosphate. Aminofructose 6-phosphate + D-Ribose 5-phosphate <=> Iminoerythrose 4-phosphate + Sedoheptulose 7-phosphate (R06590, EC 2.2.1.1). Catalysed by transketolase: IA203_06800.
- AMP <=> ADP. ATP + AMP <=> 2 ADP (R00127, EC 2.7.4.3). Catalysed by adenylate kinase: IA203_02495.
- IMP <=> 1-(5'-Phosphoribosyl)-5-formamido-4-imidazolecarboxamide. IMP + H2O <=> 1-(5'-Phosphoribosyl)-5-formamido-4-imidazolecarboxamide (R01127, EC 3.5.4.10). Catalysed by phosphoribosylaminoimidazolecarboxamide formyltransferase / IMP cyclohydrolase: purH (IA203_03915).
- IMP <=> Xanthosine 5'-phosphate. IMP + NAD+ + H2O <=> Xanthosine 5'-phosphate + NADH + H+ (R01130, EC 1.1.1.205). Catalysed by IMP dehydrogenase: guaB (IA203_02690), IA203_02695.
- Xanthosine 5'-phosphate <=> Xanthosine. Xanthosine 5'-phosphate + H2O <=> Xanthosine + Orthophosphate (R02719, EC 3.1.3.5). Catalysed by 5'-nucleotidase: IA203_04815, IA203_07115; 5'-nucleotidase: IA203_08600.
- Xanthosine <=> Xanthine. Xanthosine + H2O <=> Xanthine + D-Ribose (R02143, EC 3.2.2.1). Catalysed by purine nucleosidase: IA203_05150.
- L-Asparagine <=> L-Aspartate. L-Asparagine + H2O <=> L-Aspartate + Ammonia (R00485, EC 3.5.1.1). Catalysed by L-asparaginase: IA203_08145.
- L-Asparagine <=> L-Aspartate. ATP + L-Aspartate + L-Glutamine + H2O <=> AMP + Diphosphate + L-Asparagine + L-Glutamate (R00578, EC 6.3.5.4). Catalysed by asparagine synthase (glutamine-hydrolysing): asnB (IA203_08360).
- (S)-Lactate <=> Pyruvate. (S)-Lactate + NAD+ <=> Pyruvate + NADH + H+ (R00703, EC 1.1.1.27). Catalysed by L-lactate dehydrogenase: IA203_05180.
- beta-D-Glucose <=> beta-D-Glucose 6-phosphate. ATP + beta-D-Glucose <=> ADP + beta-D-Glucose 6-phosphate (R01600, EC 2.7.1.2). Catalysed by glucokinase: IA203_08310.
- beta-D-Glucose <=> beta-D-Glucose 6-phosphate. Polyphosphate + beta-D-Glucose <=> Polyphosphate + beta-D-Glucose 6-phosphate (R02187, EC 2.7.1.63). Catalysed by polyphosphate glucokinase: IA203_07305.
- alpha-D-Glucose <=> alpha-D-Glucose 6-phosphate. ATP + alpha-D-Glucose <=> ADP + alpha-D-Glucose 6-phosphate (R01786, EC 2.7.1.2). Catalysed by glucokinase: IA203_08310.
- alpha-D-Glucose <=> alpha-D-Glucose 6-phosphate. Polyphosphate + alpha-D-Glucose <=> Polyphosphate + alpha-D-Glucose 6-phosphate (R02189, EC 2.7.1.63). Catalysed by polyphosphate glucokinase: IA203_07305.
- N-Acetylornithine <=> N-Acetyl-L-glutamate 5-semialdehyde. N-Acetylornithine + 2-Oxoglutarate <=> N-Acetyl-L-glutamate 5-semialdehyde + L-Glutamate (R02283, EC 2.6.1.11). Catalysed by acetylornithine/N-succinyldiaminopimelate aminotransferase: IA203_06155.
- (R,R)-Butane-2,3-diol <=> (R)-Acetoin. (R,R)-Butane-2,3-diol + NAD+ <=> (R)-Acetoin + NADH + H+ (R02946, EC 1.1.1.4). Catalysed by (R,R)-butanediol dehydrogenase / meso-butanediol dehydrogenase / diacetyl reductase: IA203_09020.
- 5'-Phosphoribosylglycinamide <=> 5'-Phosphoribosyl-N-formylglycinamide. 10-Formyltetrahydrofolate + 5'-Phosphoribosylglycinamide <=> Tetrahydrofolate + 5'-Phosphoribosyl-N-formylglycinamide (R04325, EC 2.1.2.2). Catalysed by phosphoribosylglycinamide formyltransferase 1: IA203_03910.
- Aminoimidazole ribotide <=> 5-Carboxyamino-1-(5-phospho-D-ribosyl)imidazole. ATP + Aminoimidazole ribotide + HCO3- <=> ADP + Orthophosphate + 5-Carboxyamino-1-(5-phospho-D-ribosyl)imidazole (R07404, EC 6.3.4.18). Catalysed by 5-(carboxyamino)imidazole ribonucleotide synthase: IA203_03065.
- 5-Carboxyamino-1-(5-phospho-D-ribosyl)imidazole <=> 1-(5-Phospho-D-ribosyl)-5-amino-4-imidazolecarboxylate (R07405, EC 5.4.99.18). Catalysed by 5-(carboxyamino)imidazole ribonucleotide mutase: purE (IA203_03070).
- 1-(5'-Phosphoribosyl)-5-amino-4-imidazolecarboxamide <=> 1-(5'-Phosphoribosyl)-5-formamido-4-imidazolecarboxamide. 10-Formyltetrahydrofolate + 1-(5'-Phosphoribosyl)-5-amino-4-imidazolecarboxamide <=> Tetrahydrofolate + 1-(5'-Phosphoribosyl)-5-formamido-4-imidazolecarboxamide (R04560, EC 2.1.2.3). Catalysed by phosphoribosylaminoimidazolecarboxamide formyltransferase / IMP cyclohydrolase: purH.
- 2-Octaprenyl-6-methoxy-1,4-benzoquinone <=> 2-Octaprenyl-3-methyl-6-methoxy-1,4-benzoquinone. 2-Octaprenyl-6-methoxy-1,4-benzoquinone + S-Adenosyl-L-methionine <=> 2-Octaprenyl-3-methyl-6-methoxy-1,4-benzoquinone + S-Adenosyl-L-homocysteine (R04990). Catalysed by demethylmenaquinone methyltransferase / 2-methoxy-6-polyprenyl-1,4-benzoquinol methylase: IA203_02190.
- meso-2,3-Butanediol <=> (S)-Acetoin. meso-2,3-Butanediol + NAD+ <=> (S)-Acetoin + NADH + H+ (R10504, EC 1.1.1.-). Catalysed by (R,R)-butanediol dehydrogenase / meso-butanediol dehydrogenase / diacetyl reductase: IA203_09020.
- Very-long-chain acyl-CoA <=> Very-long-chain alpha-carboxyacyl-CoA. ATP + Very-long-chain acyl-CoA + HCO3- <=> ADP + Orthophosphate + Very-long-chain alpha-carboxyacyl-CoA (R13256, EC 6.4.1.-). Catalysed by acetyl-CoA/propionyl-CoA/long-chain acyl-CoA carboxylase, biotin carboxylase, biotin carboxyl carrier protein: IA203_02995, IA203_04150; propionyl-CoA/long-chain acyl-CoA carboxylase carboxyl transferase subunit: IA203_03035; acyl-CoA carboxylase epsilon subunit: IA203_03030.
- Trehalose mycolic-beta-ketoester <=> Trehalose monomycolate. Trehalose monomycolate + NADP+ <=> Trehalose mycolic-beta-ketoester + NADPH + H+ (R13276). Catalysed by mycolic acid reductase: IA203_09575.
- D-Fructose <=> D-Fructose 6-phosphate. ATP + D-Fructose <=> ADP + D-Fructose 6-phosphate (R00760, EC 2.7.1.4). Catalysed by fructokinase: IA203_02395.
- Sucrose <=> D-Fructose. Sucrose + H2O <=> D-Fructose + D-Glucose (R00801, EC 3.2.1.26). Catalysed by beta-fructofuranosidase: IA203_05065.
- Links UDP-glucose and UDP-6-sulfoquinovose. UDP-glucose + Sulfite <=> UDP-6-sulfoquinovose + H2O (R05775, EC 3.13.1.1). Catalysed by UDP-sulfoquinovose synthase: IA203_04210.

Name of this pathway: Biosynthesis of secondary metabolites - Corynebacterium wankanglinii
KEGG pathway cwk01110

[Modules complete in this genome]
- Tryptophan biosynthesis, chorismate => tryptophan (M00023)
- Leucine biosynthesis, 2-oxoisovalerate => 2-oxoisocaproate (M00432)

[Related pathways]
- Glycolysis / Gluconeogenesis; Citrate cycle (TCA cycle); Pentose phosphate pathway; Mycolic acid biosynthesis; Ubiquinone and other terpenoid-quinone biosynthesis; Arginine biosynthesis; Purine metabolism; Alanine, aspartate and glutamate metabolism; Glycine, serine and threonine metabolism; Monobactam biosynthesis; Cysteine and methionine metabolism; Valine, leucine and isoleucine degradation; Valine, leucine and isoleucine biosynthesis; Lysine biosynthesis; Carbapenem biosynthesis; Histidine metabolism; Phenylalanine, tyrosine and tryptophan biosynthesis; Starch and sucrose metabolism; Streptomycin biosynthesis; Polyketide sugar unit biosynthesis; Glycerophospholipid metabolism; Glyoxylate and dicarboxylate metabolism; Butanoate metabolism; Riboflavin metabolism; Pantothenate and CoA biosynthesis; Porphyrin metabolism; Terpenoid backbone biosynthesis; Biosynthesis of various antibiotics
